AGORA2 Escherichia coli 4 0522: Transport, periplasmatic (part 3 of 6)
Organism: Escherichia coli 4 0522
1147 reactions.

375. Cyanate diffusion extracellular to periplasm (CYNTtex)
   Cyanate [extracellular space] <=> Cyanate [periplasm]

376. Cyanate transport via proton symport, periplasmatic (CYNTt2pp)
   Cyanate [periplasm] + proton [periplasm] => Cyanate [cytosol] + proton [cytosol]

377. Cytidine diffusion extracellular to periplasm (CYTDtex)
   Cytidine [extracellular space] <=> Cytidine [periplasm]

378. Cytidine Transport in via Proton Symport, Reversible, periplasmatic (CYTDt2rpp)
   Cytidine [periplasm] + proton [periplasm] <=> Cytidine [cytosol] + proton [cytosol]

379. Clonazepam diffusion extracellular to periplasm (CZPtex)
   Clonazepam [extracellular space] <=> Clonazepam [periplasm]

380. Deaminated Amiodarone Glucuronide (M14) diffusion extracellular to periplasm (DAA_GLCtex)
   Deaminated Amiodarone Glucuronide (M14) [extracellular space] <=> Deaminated Amiodarone Glucuronide (M14) [periplasm]

381. Glucuronate transport in via proton symport Deaminated Amiodarone Glucuronide (M14), periplasmatic (DAA_GLCt2pp)
   Deaminated Amiodarone Glucuronide (M14) [periplasm] + proton [periplasm] => Deaminated Amiodarone Glucuronide (M14) [cytosol] + proton [cytosol]

382. beta-glucuronidase reaction product export Deaminated Amiodarone (M5), periplasmatic (DAAtepp)
   Deaminated Amiodarone (M5) [cytosol] => Deaminated Amiodarone (M5) [periplasm]

383. Deaminated Amiodarone (M5) diffusion extracellular to periplasm (DAAtex)
   Deaminated Amiodarone (M5) [extracellular space] <=> Deaminated Amiodarone (M5) [periplasm]

384. 2-deoxyadenosine diffusion extracellular to periplasm (DAD_2tex)
   2-deoxyadenosine [extracellular space] <=> 2-deoxyadenosine [periplasm]

385. deoxyadenosine transport in via proton symport reversible, periplasmatic (DADNt2rpp)
   2-deoxyadenosine [periplasm] + proton [periplasm] <=> 2-deoxyadenosine [cytosol] + proton [cytosol]

386. Diclofenac Acyl Glucuronide diffusion extracellular to periplasm (DCF_GLCtex)
   Diclofenac Acyl Glucuronide [extracellular space] <=> Diclofenac Acyl Glucuronide [periplasm]

387. Glucuronate transport in via proton symport Diclofenac Acyl Glucuronide, periplasmatic (DCF_GLCt2pp)
   Diclofenac Acyl Glucuronide [periplasm] + proton [periplasm] => Diclofenac Acyl Glucuronide [cytosol] + proton [cytosol]

388. beta-glucuronidase reaction product export Diclofenac, periplasmatic (DCFtepp)
   Diclofenac [cytosol] => Diclofenac [periplasm]

389. Diclofenac diffusion extracellular to periplasm (DCFtex)
   Diclofenac [extracellular space] <=> Diclofenac [periplasm]

390. deoxycholic acid diffusion extracellular to periplasm (DCHACtex)
   deoxycholic acid [extracellular space] <=> deoxycholic acid [periplasm]

391. Deoxycytidine diffusion extracellular to periplasm (DCYTtex)
   Deoxycytidine [extracellular space] <=> Deoxycytidine [periplasm]

392. deoxycytidine transport in via proton symport reversible, periplasmatic (DCYTt2rpp)
   Deoxycytidine [periplasm] + proton [periplasm] <=> Deoxycytidine [cytosol] + proton [cytosol]

393. Di-N-Desethylamiodarone Glucuronide Conjugate (DDEA_Glc)  diffusion extracellular to periplasm (DDEA_GLCtex)
   Di-N-Desethylamiodarone Glucuronide Conjugate (DDEA_Glc) [extracellular space] <=> Di-N-Desethylamiodarone Glucuronide Conjugate (DDEA_Glc) [periplasm]

394. Glucuronate transport in via proton symport Di-N-Desethylamiodarone Glucuronide Conjugate (DDEA_Glc), periplasmatic (DDEA_GLCt2pp)
   Di-N-Desethylamiodarone Glucuronide Conjugate (DDEA_Glc) [periplasm] + proton [periplasm] => Di-N-Desethylamiodarone Glucuronide Conjugate (DDEA_Glc) [cytosol] + proton [cytosol]

395. beta-glucuronidase reaction product export Di-N-Desethylamiodarone (DDEA), periplasmatic (DDEAtepp)
   Di-N-Desethylamiodarone (DDEA) [cytosol] => Di-N-Desethylamiodarone (DDEA) [periplasm]

396. Di-N-Desethylamiodarone (DDEA)  diffusion extracellular to periplasm (DDEAtex)
   Di-N-Desethylamiodarone (DDEA) [extracellular space] <=> Di-N-Desethylamiodarone (DDEA) [periplasm]

397. Desmethylastemozole Glucuronide diffusion extracellular to periplasm (DES_ASTZL_GLCtex)
   Desmethylastemozole Glucuronide [extracellular space] <=> Desmethylastemozole Glucuronide [periplasm]

398. Glucuronate transport in via proton symport Desmethylastemozole Glucuronide, periplasmatic (DES_ASTZL_GLCt2pp)
   Desmethylastemozole Glucuronide [periplasm] + proton [periplasm] => Desmethylastemozole Glucuronide [cytosol] + proton [cytosol]

399. beta-glucuronidase reaction product export Desmethylastemizole, periplasmatic (DES_ASTZLtepp)
   Desmethylastemizole [cytosol] => Desmethylastemizole [periplasm]

400. Desmethylastemizole diffusion extracellular to periplasm (DES_ASTZLtex)
   Desmethylastemizole [extracellular space] <=> Desmethylastemizole [periplasm]

401. Gemcitabine diffusion extracellular to periplasm (DFDCYTDtex)
   Gemcitabine [extracellular space] <=> Gemcitabine [periplasm]

402. Cytidine Deaminase (Gemcitabine), periplasmatic (DFDCYTDDepp)
   Gemcitabine + Water + proton => 2,2-Difluorodeoxyuridine + Ammonium  (periplasm)

403. 2,2-Difluorodeoxyuridine diffusion extracellular to periplasm (DFDURItex)
   2,2-Difluorodeoxyuridine [extracellular space] <=> 2,2-Difluorodeoxyuridine [periplasm]

404. glycochenodeoxycholate diffusion extracellular to periplasm (DGCHOLtex)
   glycochenodeoxycholate [extracellular space] <=> glycochenodeoxycholate [periplasm]

405. Deoxyguanosine diffusion extracellular to periplasm (DGSNtex)
   Deoxyguanosine [extracellular space] <=> Deoxyguanosine [periplasm]

406. deoxyguanosine transport in via proton symport, periplasmatic (DGSNt2pp)
   Deoxyguanosine [periplasm] + proton [periplasm] => Deoxyguanosine [cytosol] + proton [cytosol]

407. 5,6-Dihydro-5-fluorouracil diffusion extracellular to periplasm (DH5FURAtex)
   5,6-Dihydro-5-fluorouracil [extracellular space] <=> 5,6-Dihydro-5-fluorouracil [periplasm]

408. 5,6-Dihydro 5-Fluoro Uracil Transport via Faciliated Diffusion, periplasmatic (DH5FURAtpp)
   5,6-Dihydro-5-fluorouracil [periplasm] <=> 5,6-Dihydro-5-fluorouracil [cytosol]

409. 2,3-dihydroxicinnamic acid diffusion extracellular to periplasm (DHCINNMtex)
   2,3-dihydroxicinnamic acid [extracellular space] <=> 2,3-dihydroxicinnamic acid [periplasm]

410. 2,3-dihydroxicinnamic acid transport in via proton symport reversible, periplasmatic (DHCINNMt2rpp)
   2,3-dihydroxicinnamic acid [periplasm] + proton [periplasm] <=> 2,3-dihydroxicinnamic acid [cytosol] + proton [cytosol]

411. 3-(2,3-Dihydroxyphenyl)propanoate diffusion extracellular to periplasm (DHPPPNtex)
   3-(2,3-Dihydroxyphenyl)propanoate [extracellular space] <=> 3-(2,3-Dihydroxyphenyl)propanoate [periplasm]

412. 3-(2,3-Dihydroxyphenyl)propanoate transport in via proton symport reversible, periplasmatic (DHPPPNt2rpp)
   3-(2,3-Dihydroxyphenyl)propanoate [periplasm] + proton [periplasm] <=> 3-(2,3-Dihydroxyphenyl)propanoate [cytosol] + proton [cytosol]

413. Digoxin 16-Glucuronide diffusion extracellular to periplasm (DIGOXIN_GLCtex)
   Digoxin 16-Glucuronide [extracellular space] <=> Digoxin 16-Glucuronide [periplasm]

414. Glucuronate transport in via proton symport Digoxin 16-Glucuronide, periplasmatic (DIGOXIN_GLCt2pp)
   Digoxin 16-Glucuronide [periplasm] + proton [periplasm] => Digoxin 16-Glucuronide [cytosol] + proton [cytosol]

415. beta-glucuronidase reaction product export Digoxin, periplasmatic (DIGOXINtepp)
   Digoxin [cytosol] => Digoxin [periplasm]

416. Digoxin diffusion extracellular to periplasm (DIGOXINtex)
   Digoxin [extracellular space] <=> Digoxin [periplasm]

417. Deoxyinosine diffusion extracellular to periplasm (DINtex)
   Deoxyinosine [extracellular space] <=> Deoxyinosine [periplasm]

418. deoxyinosine transport in via proton symport, periplasmatic (DINSt2pp)
   Deoxyinosine [periplasm] + proton [periplasm] => Deoxyinosine [cytosol] + proton [cytosol]

419. Deleobuvir Glucuronide diffusion extracellular to periplasm (DLB_GLCtex)
   Deleobuvir Glucuronide [extracellular space] <=> Deleobuvir Glucuronide [periplasm]

420. Glucuronate transport in via proton symport Deleobuvir Glucuronide, periplasmatic (DLB_GLCt2pp)
   Deleobuvir Glucuronide [periplasm] + proton [periplasm] => Deleobuvir Glucuronide [cytosol] + proton [cytosol]

421. beta-glucuronidase reaction product export Deleobuvir, periplasmatic (DLBtepp)
   Deleobuvir [cytosol] => Deleobuvir [periplasm]

422. Deleobuvir diffusion extracellular to periplasm (DLBtex)
   Deleobuvir [extracellular space] <=> Deleobuvir [periplasm]

423. Dimethylamine diffusion extracellular to periplasm (DMAtex)
   Dimethylamine [extracellular space] <=> Dimethylamine [periplasm]

424. Dimethylamine transport via proton symport, reversible, periplasmatic (DMAt2rpp)
   Dimethylamine [periplasm] + proton [periplasm] <=> Dimethylamine [cytosol] + proton [cytosol]

425. Dimethyl sulfoxide diffusion extracellular to periplasm (DMSOtex)
   Dimethyl sulfoxide [extracellular space] <=> Dimethyl sulfoxide [periplasm]

426. Dimethyl sulfide diffusion extracellular to periplasm (DMStex)
   Dimethyl sulfide [extracellular space] <=> Dimethyl sulfide [periplasm]

427. beta-glucuronidase reaction product export 5-O-Desmethyl Donepezil, periplasmatic (DNPZ_5DEStepp)
   5-O-Desmethyl Donepezil [cytosol] => 5-O-Desmethyl Donepezil [periplasm]

428. 5-O-Desmethyl Donepezil diffusion extracellular to periplasm (DNPZ_5DEStex)
   5-O-Desmethyl Donepezil [extracellular space] <=> 5-O-Desmethyl Donepezil [periplasm]

429. beta-glucuronidase reaction product export 6-O-Desmethyldonepezil, periplasmatic (DNPZ_6DEStepp)
   6-O-Desmethyldonepezil [cytosol] => 6-O-Desmethyldonepezil [periplasm]

430. 6-O-Desmethyldonepezil diffusion extracellular to periplasm (DNPZ_6DEStex)
   6-O-Desmethyldonepezil [extracellular space] <=> 6-O-Desmethyldonepezil [periplasm]

431. Donepezil Metabolite M11 diffusion extracellular to periplasm (DNPZ_M11tex)
   Donepezil Metabolite M11 [extracellular space] <=> Donepezil Metabolite M11 [periplasm]

432. Glucuronate transport in via proton symport Donepezil Metabolite M11, periplasmatic (DNPZ_M11t2pp)
   Donepezil Metabolite M11 [periplasm] + proton [periplasm] => Donepezil Metabolite M11 [cytosol] + proton [cytosol]

433. Donepezil Metabolite M12 diffusion extracellular to periplasm (DNPZ_M12tex)
   Donepezil Metabolite M12 [extracellular space] <=> Donepezil Metabolite M12 [periplasm]

434. Glucuronate transport in via proton symport Donepezil Metabolite M12, periplasmatic (DNPZ_M12t2pp)
   Donepezil Metabolite M12 [periplasm] + proton [periplasm] => Donepezil Metabolite M12 [cytosol] + proton [cytosol]

435. Donepezil Metabolite M13 diffusion extracellular to periplasm (DNPZ_M13tex)
   Donepezil Metabolite M13 [extracellular space] <=> Donepezil Metabolite M13 [periplasm]

436. Glucuronate transport in via proton symport Donepezil Metabolite M13, periplasmatic (DNPZ_M13t2pp)
   Donepezil Metabolite M13 [periplasm] + proton [periplasm] => Donepezil Metabolite M13 [cytosol] + proton [cytosol]

437. Donepezil Metabolite M14 diffusion extracellular to periplasm (DNPZ_M14tex)
   Donepezil Metabolite M14 [extracellular space] <=> Donepezil Metabolite M14 [periplasm]

438. Glucuronate transport in via proton symport Donepezil Metabolite M14, periplasmatic (DNPZ_M14t2pp)
   Donepezil Metabolite M14 [periplasm] + proton [periplasm] => Donepezil Metabolite M14 [cytosol] + proton [cytosol]

439. beta-glucuronidase reaction product export Donepezil Metabolite M9, periplasmatic (DNPZ_M9tepp)
   Donepezil Metabolite M9 [cytosol] => Donepezil Metabolite M9 [periplasm]

440. Donepezil Metabolite M9 diffusion extracellular to periplasm (DNPZ_M9tex)
   Donepezil Metabolite M9 [extracellular space] <=> Donepezil Metabolite M9 [periplasm]

441. Etravarine Dihydroxylated Glucuronide diffusion extracellular to periplasm (DOH_ETR_GLCtex)
   Etravarine Dihydroxylated Glucuronide [extracellular space] <=> Etravarine Dihydroxylated Glucuronide [periplasm]

442. Glucuronate transport in via proton symport Etravarine Dihydroxylated Glucuronide, periplasmatic (DOH_ETR_GLCt2pp)
   Etravarine Dihydroxylated Glucuronide [periplasm] + proton [periplasm] => Etravarine Dihydroxylated Glucuronide [cytosol] + proton [cytosol]

443. beta-glucuronidase reaction product export Etravarine Dihydroxylated (M4  M5  M6), periplasmatic (DOH_ETRtepp)
   Etravarine Dihydroxylated (M4, M5, M6) [cytosol] => Etravarine Dihydroxylated (M4, M5, M6) [periplasm]

444. Etravarine Dihydroxylated (M4, M5, M6) diffusion extracellular to periplasm (DOH_ETRtex)
   Etravarine Dihydroxylated (M4, M5, M6) [extracellular space] <=> Etravarine Dihydroxylated (M4, M5, M6) [periplasm]

445. Dihydroxyvoriconazole Glucuronide diffusion extracellular to periplasm (DOH_VCZ_GLCtex)
   Dihydroxyvoriconazole Glucuronide [extracellular space] <=> Dihydroxyvoriconazole Glucuronide [periplasm]

446. Glucuronate transport in via proton symport Dihydroxyvoriconazole Glucuronide, periplasmatic (DOH_VCZ_GLCt2pp)
   Dihydroxyvoriconazole Glucuronide [periplasm] + proton [periplasm] => Dihydroxyvoriconazole Glucuronide [cytosol] + proton [cytosol]

447. beta-glucuronidase reaction product export Dihydroxyvoriconazole, periplasmatic (DOH_VCZtepp)
   Dihydroxyvoriconazole [cytosol] => Dihydroxyvoriconazole [periplasm]

448. Dihydroxyvoriconazole diffusion extracellular to periplasm (DOH_VCZtex)
   Dihydroxyvoriconazole [extracellular space] <=> Dihydroxyvoriconazole [periplasm]

449. 2-deoxy-D-ribose diffusion extracellular to periplasm (DRIBtex)
   2-deoxy-D-ribose [extracellular space] <=> 2-deoxy-D-ribose [periplasm]

450. Deoxyribose transport via ABC system, periplasmatic (DRIBabcpp)
   ATP [cytosol] + 2-deoxy-D-ribose [periplasm] + Water [cytosol] => ADP [cytosol] + 2-deoxy-D-ribose [cytosol] + proton [cytosol] + hydrogenphosphate [cytosol]

451. Deoxyuridine diffusion extracellular to periplasm (DURItex)
   Deoxyuridine [extracellular space] <=> Deoxyuridine [periplasm]

452. deoxyuridine transport in via proton symport, periplasmatic (DURIt2pp)
   Deoxyuridine [periplasm] + proton [periplasm] => Deoxyuridine [cytosol] + proton [cytosol]

453. Dextrorphan O-Glucuronide diffusion extracellular to periplasm (DXO_GLCtex)
   Dextrorphan O-Glucuronide [extracellular space] <=> Dextrorphan O-Glucuronide [periplasm]

454. Glucuronate transport in via proton symport Dextrorphan O-Glucuronide, periplasmatic (DXO_GLCt2pp)
   Dextrorphan O-Glucuronide [periplasm] + proton [periplasm] => Dextrorphan O-Glucuronide [cytosol] + proton [cytosol]

455. beta-glucuronidase reaction product export Dextrorphan, periplasmatic (DXOtepp)
   Dextrorphan [cytosol] => Dextrorphan [periplasm]

456. Dextrorphan diffusion extracellular to periplasm (DXOtex)
   Dextrorphan [extracellular space] <=> Dextrorphan [periplasm]

457. Efavirenz Glucuronide diffusion extracellular to periplasm (EFV_GLCtex)
   Efavirenz Glucuronide [extracellular space] <=> Efavirenz Glucuronide [periplasm]

458. Glucuronate transport in via proton symport Efavirenz Glucuronide, periplasmatic (EFV_GLCt2pp)
   Efavirenz Glucuronide [periplasm] + proton [periplasm] => Efavirenz Glucuronide [cytosol] + proton [cytosol]

459. beta-glucuronidase reaction product export Efavirenz, periplasmatic (EFVtepp)
   Efavirenz [cytosol] => Efavirenz [periplasm]

460. Efavirenz diffusion extracellular to periplasm (EFVtex)
   Efavirenz [extracellular space] <=> Efavirenz [periplasm]

461. Eltrombopag Glucuronide (M2) diffusion extracellular to periplasm (ELTR_GLCtex)
   Eltrombopag Glucuronide (M2) [extracellular space] <=> Eltrombopag Glucuronide (M2) [periplasm]

462. Glucuronate transport in via proton symport Eltrombopag Glucuronide (M2), periplasmatic (ELTR_GLCt2pp)
   Eltrombopag Glucuronide (M2) [periplasm] + proton [periplasm] => Eltrombopag Glucuronide (M2) [cytosol] + proton [cytosol]

463. Eltrombopag M3 (Glucuronide Conjugate) diffusion extracellular to periplasm (ELTR_M3tex)
   Eltrombopag M3 (Glucuronide Conjugate) [extracellular space] <=> Eltrombopag M3 (Glucuronide Conjugate) [periplasm]

464. Glucuronate transport in via proton symport Eltrombopag M3 (Glucuronide Conjugate), periplasmatic (ELTR_M3t2pp)
   Eltrombopag M3 (Glucuronide Conjugate) [periplasm] + proton [periplasm] => Eltrombopag M3 (Glucuronide Conjugate) [cytosol] + proton [cytosol]

465. Eltrombopag M4 (Glucuronide Conjugate) diffusion extracellular to periplasm (ELTR_M4tex)
   Eltrombopag M4 (Glucuronide Conjugate) [extracellular space] <=> Eltrombopag M4 (Glucuronide Conjugate) [periplasm]

466. Glucuronate transport in via proton symport Eltrombopag M4 (Glucuronide Conjugate), periplasmatic (ELTR_M4t2pp)
   Eltrombopag M4 (Glucuronide Conjugate) [periplasm] + proton [periplasm] => Eltrombopag M4 (Glucuronide Conjugate) [cytosol] + proton [cytosol]

467. beta-glucuronidase reaction product export Eltrombopag, periplasmatic (ELTRtepp)
   Eltrombopag [cytosol] => Eltrombopag [periplasm]

468. Eltrombopag diffusion extracellular to periplasm (ELTRtex)
   Eltrombopag [extracellular space] <=> Eltrombopag [periplasm]

469. 17beta-estradiol 3-glucosiduronic acid diffusion extracellular to periplasm (ESTRADIOLGLCtex)
   17beta-estradiol 3-glucosiduronic acid [extracellular space] <=> 17beta-estradiol 3-glucosiduronic acid [periplasm]

470. Glucuronate transport in via proton symport estradiol-17-glucuronide, periplasmatic (ESTRADIOLGLCt2ipp)
   17beta-estradiol 3-glucosiduronic acid [periplasm] + proton [periplasm] => 17beta-estradiol 3-glucosiduronic acid [cytosol] + proton [cytosol]

471. beta-glucuronidase reaction product export estradiol, periplasmatic (ESTRADIOLtepp)
   Estradiol c [cytosol] => Estradiol c [periplasm]

472. estradiol diffusion extracellular to periplasm (ESTRADIOLtex)
   Estradiol c [extracellular space] <=> Estradiol c [periplasm]

473. 16-Glucuronide-estriol diffusion extracellular to periplasm (ESTRIOLGLCtex)
   16-Glucuronide-estriol [extracellular space] <=> 16-Glucuronide-estriol [periplasm]

474. Glucuronate transport in via proton symport estriol-16-glucuronide, periplasmatic (ESTRIOLGLCt2pp)
   16-Glucuronide-estriol [periplasm] + proton [periplasm] => 16-Glucuronide-estriol [cytosol] + proton [cytosol]

475. beta-glucuronidase reaction product export estriol, periplasmatic (ESTRIOLtepp)
   Estriol c [cytosol] => Estriol c [periplasm]

476. estriol diffusion extracellular to periplasm (ESTRIOLtex)
   Estriol c [extracellular space] <=> Estriol c [periplasm]

477. estrone 3-glucosiduronic acid diffusion extracellular to periplasm (ESTRONEGLCtex)
   estrone 3-glucosiduronic acid [extracellular space] <=> estrone 3-glucosiduronic acid [periplasm]

478. Glucuronate transport in via proton symport Estrone-3-glucuronide, periplasmatic (ESTRONEGLCt2pp)
   estrone 3-glucosiduronic acid [periplasm] + proton [periplasm] => estrone 3-glucosiduronic acid [cytosol] + proton [cytosol]

479. estrone diffusion extracellular to periplasm (ESTRONEtex)
   Estrone cytosol [extracellular space] <=> Estrone cytosol [periplasm]

480. beta-glucuronidase reaction product export estrone, periplasmatic (ESTRONEtpp)
   Estrone cytosol [cytosol] => Estrone cytosol [periplasm]

481. etha[c] diffusion extracellular to periplasm (ETHAtex)
   Ethanolamine [extracellular space] <=> Ethanolamine [periplasm]

482. Ethanolamine transport in via proton symport, periplasmatic (ETHAt2pp)
   Ethanolamine [periplasm] + proton [periplasm] => Ethanolamine [cytosol] + proton [cytosol]

483. ethanesulfonate diffusion extracellular to periplasm (ETHSO3tex)
   ethanesulfonate [extracellular space] <=> ethanesulfonate [periplasm]

484. ethanesulfonate transport via ABC system, periplasmatic (ETHSO3abcpp)
   ATP [cytosol] + ethanesulfonate [periplasm] + Water [cytosol] => ADP [cytosol] + ethanesulfonate [cytosol] + proton [cytosol] + hydrogenphosphate [cytosol]

485. ethanol diffusion extracellular to periplasm (ETOHtex)
   Ethanol [extracellular space] <=> Ethanol [periplasm]

486. ethanol reversible transport via proton symport, periplasmatic (ETOHt2rpp)
   Ethanol [periplasm] + proton [periplasm] <=> Ethanol [cytosol] + proton [cytosol]

487. Ezetimibe Glucuronide diffusion extracellular to periplasm (EZTMB_GLCtex)
   Ezetimibe Glucuronide [extracellular space] <=> Ezetimibe Glucuronide [periplasm]

488. Glucuronate transport in via proton symport Ezetimibe Glucuronide, periplasmatic (EZTMB_GLCt2pp)
   Ezetimibe Glucuronide [periplasm] + proton [periplasm] => Ezetimibe Glucuronide [cytosol] + proton [cytosol]

489. beta-glucuronidase reaction product export Ezetimibe, periplasmatic (EZTMBtepp)
   Ezetimibe [cytosol] => Ezetimibe [periplasm]

490. Ezetimibe diffusion extracellular to periplasm (EZTMBtex)
   Ezetimibe [extracellular space] <=> Ezetimibe [periplasm]

491. formaldehyde diffusion extracellular to periplasm (FALDtex)
   formaldehyde [extracellular space] <=> formaldehyde [periplasm]

492. Free Diffusion, periplasmatic (r1421pp)
   formaldehyde [periplasm] <=> formaldehyde [cytosol]

493. 5-Fluorocytosine diffusion extracellular to periplasm (FCSNtex)
   5-Fluorocytosine [extracellular space] <=> 5-Fluorocytosine [periplasm]

494. 5-fluorocytosine transport via Faciliated Diffusion, periplasmatic (FCSNtpp)
   5-Fluorocytosine [periplasm] <=> 5-Fluorocytosine [cytosol]

495. Fe2+ diffusion extracellular to periplasm (FE2tex)
   Fe2+ [extracellular space] <=> Fe2+ [periplasm]

496. iron (II) transport via ABC system, periplasmatic (FE2abcpp)
   ATP [cytosol] + Fe2+ [periplasm] + Water [cytosol] => ADP [cytosol] + Fe2+ [cytosol] + proton [cytosol] + hydrogenphosphate [cytosol]

497. Fe3+ diffusion extracellular to periplasm (FE3tex)
   Fe3+ [extracellular space] <=> Fe3+ [periplasm]

498. iron (III) transport via ABC system, periplasmatic (FE3abcpp), EC 3.6.3.30
   ATP [cytosol] + Fe3+ [periplasm] + Water [cytosol] => ADP [cytosol] + Fe3+ [cytosol] + proton [cytosol] + hydrogenphosphate [cytosol]

499. iron III transport, periplasmatic (FE3t4pp)
   Fe3+ [periplasm] => Fe3+ [cytosol]

500. Ferrichrome diffusion extracellular to periplasm (FECRMtex)
   Ferrichrome [extracellular space] <=> Ferrichrome [periplasm]

501. Ferrichrome transport via ABC module, periplasmatic (FECRMabcpp), EC 3.6.3.34
   ATP [cytosol] + Ferrichrome [periplasm] + Water [cytosol] => ADP [cytosol] + Ferrichrome [cytosol] + proton [cytosol] + hydrogenphosphate [cytosol]

502. Folate secretion, periplasmatic (FOLtepp)
   Folate [cytosol] => Folate [periplasm]

503. Folate diffusion extracellular to periplasm (FOLtex)
   Folate [extracellular space] <=> Folate [periplasm]

504. Formate diffusion extracellular to periplasm (FORtex)
   Formate [extracellular space] <=> Formate [periplasm]

505. formate transport in via proton symport, periplasmatic (FORt2rpp)
   Formate [periplasm] + proton [periplasm] <=> Formate [cytosol] + proton [cytosol]

506. D-Fructuronate diffusion extracellular to periplasm (FRUURtex)
   D-Fructuronate [extracellular space] <=> D-Fructuronate [periplasm]

507. D-fructuronate transport via proton symport, reversible, periplasmatic (FRUURt2rpp)
   D-Fructuronate [periplasm] + proton [periplasm] <=> D-Fructuronate [cytosol] + proton [cytosol]

508. D-Fructose diffusion extracellular to periplasm (FRUtex)
   D-Fructose [extracellular space] <=> D-Fructose [periplasm]

509. D-fructose transport via PEP:Pyr PTS, periplasmatic (FRUptspp)
   D-Fructose [periplasm] + Phosphoenolpyruvate [cytosol] => D-Fructose 1-phosphate [cytosol] + Pyruvate [cytosol]

510. L-Fucose 1-phosphate diffusion extracellular to periplasm (FUC1P_Ltex)
   L-Fucose 1-phosphate [extracellular space] <=> L-Fucose 1-phosphate [periplasm]

511. Fucose 1-phosphate transport via phosphate antiport, periplasmatic (F1PPtpp)
   L-Fucose 1-phosphate [periplasm] + 2 hydrogenphosphate [cytosol] <=> L-Fucose 1-phosphate [cytosol] + 2 hydrogenphosphate [periplasm]

512. Fumarate diffusion extracellular to periplasm (FUMtex)
   Fumarate [extracellular space] <=> Fumarate [periplasm]

513. Fumarate transport via proton symport (2 H), periplasmatic (FUMt2_2pp)
   Fumarate [periplasm] + 2 proton [periplasm] => Fumarate [cytosol] + 2 proton [cytosol]

514. Fumarate transport via diffusion, periplasmatic (FUMtpp)
   Fumarate [cytosol] <=> Fumarate [periplasm]

515. fumarate irreversible transport via symport, periplasmatic (FUMt2pp)
   Fumarate [periplasm] + proton [periplasm] => Fumarate [cytosol] + proton [cytosol]

516. fluvstatin-glucuronide diffusion extracellular to periplasm (FVSGLUCtex)
   fluvstatin-glucuronide [extracellular space] <=> fluvstatin-glucuronide [periplasm]

517. Glucuronate transport in via proton symport fluvstatin-glucuronide, periplasmatic (FVSGLUCt2pp)
   fluvstatin-glucuronide [periplasm] + proton [periplasm] => fluvstatin-glucuronide [cytosol] + proton [cytosol]

518. des-isopropyl-dihydro-fluvastatin-tetranor-glucuronide diffusion extracellular to periplasm (FVSTETGLUtex)
   des-isopropyl-dihydro-fluvastatin-tetranor-glucuronide [extracellular space] <=> des-isopropyl-dihydro-fluvastatin-tetranor-glucuronide [periplasm]

519. Glucuronate transport in via proton symport des-isopropyl-dihydro-fluvastatin-tetranor-glucuronide, periplasmatic (FVSTETGLUt2pp)
   des-isopropyl-dihydro-fluvastatin-tetranor-glucuronide [periplasm] + proton [periplasm] => des-isopropyl-dihydro-fluvastatin-tetranor-glucuronide [cytosol] + proton [cytosol]

520. beta-glucuronidase reaction product export des-isopropyl-dihydro-fluvastatin-tetranor, periplasmatic (FVSTETtepp)
   des-isopropyl-dihydro-fluvastatin-tetranor [cytosol] => des-isopropyl-dihydro-fluvastatin-tetranor [periplasm]

521. des-isopropyl-dihydro-fluvastatin-tetranor diffusion extracellular to periplasm (FVSTETtex)
   des-isopropyl-dihydro-fluvastatin-tetranor [extracellular space] <=> des-isopropyl-dihydro-fluvastatin-tetranor [periplasm]

522. beta-glucuronidase reaction product export fluvastatin, periplasmatic (FVStepp)
   fluvastatin [cytosol] => fluvastatin [periplasm]

523. fluvastatin diffusion extracellular to periplasm (FVStex)
   fluvastatin [extracellular space] <=> fluvastatin [periplasm]

524. D-Glucose 6-phosphate diffusion extracellular to periplasm (G6Ptex)
   D-Glucose 6-phosphate [extracellular space] <=> D-Glucose 6-phosphate [periplasm]

525. Glucose-6-phosphate transport via phosphate antiport, periplasmatic (G6Pt6_2pp)
   D-Glucose 6-phosphate [periplasm] + 2 hydrogenphosphate [cytosol] => D-Glucose 6-phosphate [cytosol] + 2 hydrogenphosphate [periplasm]

526. D-Galactonate diffusion extracellular to periplasm (GALCTN_Dtex)
   D-Galactonate [extracellular space] <=> D-Galactonate [periplasm]

527. D-galactonate transport via proton symport, reversible, periplasmatic (GALCTNt2rpp)
   D-Galactonate [periplasm] + proton [periplasm] <=> D-Galactonate [cytosol] + proton [cytosol]

528. D-Galactarate diffusion extracellular to periplasm (GALCT_Dtex)
   D-Galactarate [extracellular space] <=> D-Galactarate [periplasm]

529. galactarate transport in via proton symport, periplasmatic (GALACtpp)
   D-Galactarate [periplasm] + proton [periplasm] <=> D-Galactarate [cytosol] + proton [cytosol]

530. galactitol diffusion extracellular to periplasm (GALTtex)
   galactitol [extracellular space] <=> galactitol [periplasm]

531. Galactitol transport via PEP:Pyr PTS, periplasmatic (GALTptspp)
   galactitol [periplasm] + Phosphoenolpyruvate [cytosol] => Galactitol 1-phosphate [cytosol] + Pyruvate [cytosol]

532. galacturonate transport in via proton symport, periplasmatic (GALURt2rpp)
   D-Galacturonate [cytosol] + proton [cytosol] <=> D-Galacturonate [periplasm] + proton [periplasm]

533. D-Galacturonate diffusion extracellular to periplasm (GALURtex)
   D-Galacturonate [extracellular space] <=> D-Galacturonate [periplasm]

534. D-Galactose diffusion extracellular to periplasm (GALtex)
   D-Galactose [extracellular space] <=> D-Galactose [periplasm]

535. D-galactose transport via ABC system, periplasmatic (GALabcpp), EC 3.6.3.17
   ATP [cytosol] + D-Galactose [periplasm] + Water [cytosol] => ADP [cytosol] + D-Galactose [cytosol] + proton [cytosol] + hydrogenphosphate [cytosol]

536. Galactose Transport (Uniport), periplasmatic (GALt1rpp)
   D-Galactose [periplasm] <=> D-Galactose [cytosol]

537. D-Galactose Transport via Proton Symport, periplasmatic (GALt2_2ipp)
   D-Galactose [periplasm] + 2 proton [periplasm] => D-Galactose [cytosol] + 2 proton [cytosol]

538. D-Glucosamine diffusion extracellular to periplasm (GAMtex)
   D-Glucosamine [extracellular space] <=> D-Glucosamine [periplasm]

539. D-glucosamine transport via PEP:Pyr PTS, periplasmatic (GAMptspp)
   D-Glucosamine [periplasm] + Phosphoenolpyruvate [cytosol] => D-Glucosamine 6-phosphate [cytosol] + Pyruvate [cytosol]

540. gamma-butyrobetaine transport, periplasmatic (GBBTNtpp)
   gamma-butyrobetaine [cytosol] => gamma-butyrobetaine [periplasm]

541. Glycocholate diffusion extracellular to periplasm (GCHOLAtex)
   glycocholate [extracellular space] <=> glycocholate [periplasm]

542. glucuronide-conjugate of 3-methoxy-acetaminophen diffusion extracellular to periplasm (GLC3MEACPtex)
   glucuronide-conjugate of 3-methoxy-acetaminophen [extracellular space] <=> glucuronide-conjugate of 3-methoxy-acetaminophen [periplasm]

543. Glucuronate transport in via proton symport glucuronide-conjugate of 3-methoxy-acetaminophen, periplasmatic (GLC3MEACPt2pp)
   glucuronide-conjugate of 3-methoxy-acetaminophen [periplasm] + proton [periplasm] => glucuronide-conjugate of 3-methoxy-acetaminophen [cytosol] + proton [cytosol]

544. D-gluconate diffusion extracellular to periplasm (GLCNtex)
   D-gluconate [extracellular space] <=> D-gluconate [periplasm]

545. D-gluconate transport via proton symport, reversible, periplasmatic (GLCNt2rpp)
   D-gluconate [periplasm] + proton [periplasm] <=> D-gluconate [cytosol] + proton [cytosol]

546. D-glucarate(2-) diffusion extracellular to periplasm (GLCRtex)
   D-glucarate(2-) [extracellular space] <=> D-glucarate(2-) [periplasm]

547. glucarate transport in via proton symport, periplasmatic (GLCRt2pp)
   D-glucarate(2-) [periplasm] + proton [periplasm] <=> D-glucarate(2-) [cytosol] + proton [cytosol]

548. D-glucuronate diffusion extracellular to periplasm (GLCURtex)
   D-glucuronate [extracellular space] <=> D-glucuronate [periplasm]

549. glucuronate transport in via proton symport, periplasmatic (GLCURt2rpp)
   D-glucuronate [periplasm] + proton [periplasm] <=> D-glucuronate [cytosol] + proton [cytosol]

550. D-glucose diffusion extracellular to periplasm (GLC_Dtex)
   D-glucose [extracellular space] <=> D-glucose [periplasm]

551. D-glucose transport via ABC system, periplasmatic (GLCabcpp), EC 3.6.3.17
   ATP [cytosol] + D-glucose [periplasm] + Water [cytosol] => ADP [cytosol] + D-glucose [cytosol] + proton [cytosol] + hydrogenphosphate [cytosol]

552. D-glucose transport via PEP:Pyr PTS, periplasmatic (GLCptspp)
   D-glucose [periplasm] + Phosphoenolpyruvate [cytosol] => D-Glucose 6-phosphate [cytosol] + Pyruvate [cytosol]

553. L-glutamine diffusion extracellular to periplasm (GLN_Ltex)
   L-glutamine [extracellular space] <=> L-glutamine [periplasm]

554. L-glutamine transport via ABC system, periplasmatic (GLNabcpp), EC 3.6.3.21
   ATP [cytosol] + L-glutamine [periplasm] + Water [cytosol] => ADP [cytosol] + L-glutamine [cytosol] + proton [cytosol] + hydrogenphosphate [cytosol]

555. L-glutamine reversible transport via proton symport, periplasmatic (GLNt2rpp)
   L-glutamine [periplasm] + proton [periplasm] <=> L-glutamine [cytosol] + proton [cytosol]

556. Galantamine Glucuronide diffusion extracellular to periplasm (GLTMN_GLCtex)
   Galantamine Glucuronide [extracellular space] <=> Galantamine Glucuronide [periplasm]

557. Glucuronate transport in via proton symport Galantamine Glucuronide, periplasmatic (GLTMN_GLCt2pp)
   Galantamine Glucuronide [periplasm] + proton [periplasm] => Galantamine Glucuronide [cytosol] + proton [cytosol]

558. beta-glucuronidase reaction product export Galantamine, periplasmatic (GLTMNtepp)
   Galantamine [cytosol] => Galantamine [periplasm]

559. Galantamine diffusion extracellular to periplasm (GLTMNtex)
   Galantamine [extracellular space] <=> Galantamine [periplasm]

560. L-glutamate diffusion extracellular to periplasm (GLU_Ltex)
   L-glutamate [extracellular space] <=> L-glutamate [periplasm]

561. L-glutamate transport via ABC system, periplasmatic (GLUabcpp), EC 3.6.3.21
   ATP [cytosol] + L-glutamate [periplasm] + Water [cytosol] => ADP [cytosol] + L-glutamate [cytosol] + proton [cytosol] + hydrogenphosphate [cytosol]

562. L-glutamate transport in via proton symport, periplasmatic (GLUt2pp)
   L-glutamate [periplasm] + proton [periplasm] => L-glutamate [cytosol] + proton [cytosol]

563. Major Facilitator (Mfs) Tcdb:2.A.18.6.3, periplasmatic (r1144pp)
   L-glutamate [periplasm] + Sodium [periplasm] => L-glutamate [cytosol] + Sodium [cytosol]

564. Glycyl-L-asparagine diffusion extracellular to periplasm (GLYASNtex)
   Glycyl-L-asparagine [extracellular space] <=> Glycyl-L-asparagine [periplasm]

565. Glycyl-L-asparagine transport via ABC system, periplasmatic (GLYASNabcpp)
   ATP [cytosol] + Glycyl-L-asparagine [periplasm] + Water [cytosol] => ADP [cytosol] + Glycyl-L-asparagine [cytosol] + proton [cytosol] + hydrogenphosphate [cytosol]

566. Glycyl-L-aspartate diffusion extracellular to periplasm (GLYASPtex)
   Glycyl-L-aspartate [extracellular space] <=> Glycyl-L-aspartate [periplasm]

567. Glycyl-L-aspartate transport via ABC system, periplasmatic (GLYASPabcpp)
   ATP [cytosol] + Glycyl-L-aspartate [periplasm] + Water [cytosol] => ADP [cytosol] + Glycyl-L-aspartate [cytosol] + proton [cytosol] + hydrogenphosphate [cytosol]

568. glycine betaine diffusion extracellular to periplasm (GLYBtex)
   glycine betaine [extracellular space] <=> glycine betaine [periplasm]

569. Glycine betaine transport via ABC system, periplasmatic (GLYBabcpp)
   ATP [cytosol] + glycine betaine [periplasm] + Water [cytosol] => ADP [cytosol] + glycine betaine [cytosol] + proton [cytosol] + hydrogenphosphate [cytosol]

570. Glycine betaine transport via proton symport, reversible, periplasmatic (GLYBt2rpp)
   glycine betaine [periplasm] + proton [periplasm] <=> glycine betaine [cytosol] + proton [cytosol]

571. Glycerol 3-phosphate diffusion extracellular to periplasm (GLYC3Ptex)
   Glycerol 3-phosphate [extracellular space] <=> Glycerol 3-phosphate [periplasm]